Cardiolipin Biosynthesis CL(10:0/i-14:0/15:0/17:0) (SMP0181035, PW182727)

Organism: Homo sapiens
Category: Metabolic

Summary:
Cardiolipin (CL) is an important component of the inner mitochondrial membrane where it constitutes about 20% of the total lipid composition. It is essential for the optimal function of numerous enzymes that are involved in mitochondrial energy metabolism (Wikipedia). Cardiolipin biosynthesis occurs mainly in the mitochondria, but there also exists an alternative synthesis route for CDP-diacylglycerol that takes place in the endoplasmic reticulum. This second route may supplement this pathway. All membrane-localized enzymes are coloured dark green in the image. First, dihydroxyacetone phosphate (or glycerone phosphate) from glycolysis is used by the cytosolic enzyme glycerol-3-phosphate dehydrogenase [NAD(+)] to synthesize sn-glycerol 3-phosphate. Second, the mitochondrial outer membrane enzyme glycerol-3-phosphate acyltransferase esterifies an acyl-group to the sn-1 position of sn-glycerol 3-phosphate to form 1-acyl-sn-glycerol 3-phosphate (lysophosphatidic acid or LPA). Third, the enzyme 1-acyl-sn-glycerol-3-phosphate acyltransferase converts LPA into phosphatidic acid (PA or 1,2-diacyl-sn-glycerol 3-phosphate) by esterifying an acyl-group to the sn-2 position of the glycerol backbone. PA is then transferred to the inner mitochondrial membrane to continue cardiolipin synthesis. Fourth, magnesium-dependent phosphatidate cytidylyltransferase catalyzes the conversion of PA into CDP-diacylglycerol. Fifth, CDP-diacylglycerol--glycerol-3-phosphate 3-phosphatidyltransferase synthesizes phosphatidylglycerophosphate (PGP). Sixth, phosphatidylglycerophosphatase and protein-tyrosine phosphatase dephosphorylates PGP to form phosphatidylglycerol (PG). Last, cardiolipin synthase catalyzes the synthesis of cardiolipin by transferring a phosphatidyl group from a second CDP-diacylglycerol to PG. It requires a divalent metal cation cofactor.

Reactions among these elements:
1. Dihydroxyacetone phosphate + NADH => Glycerol 3-phosphate + NAD; catalysed by Glycerol-3-phosphate dehydrogenase [NAD(+)], cytoplasmic (GPD1)
2. Decanoyl-CoA + Glycerol 3-phosphate => Coenzyme A + LysoPA(10:0/0:0); catalysed by Glycerol-3-phosphate acyltransferase (GPAM), glycerol-3-phosphate acyltransferase
3. LysoPA(10:0/0:0) + Isotetradecanoyl-CoA => Coenzyme A + PA(10:0/i-14:0); catalysed by 1-Acyl-sn-glycerol-3-phosphate acyltransferase epsilon

Proteins:
Glycerol-3-phosphate dehydrogenase [NAD(+)], cytoplasmic (GPD1, P21695); 1-Acyl-sn-glycerol-3-phosphate acyltransferase epsilon (AGPAT5, Q9NUQ2); Phosphatidate cytidylyltransferase 2 (CDS2, O95674); CDP-diacylglycerol--glycerol-3-phosphate 3-phosphatidyltransferase, mitochondrial (PGS1, Q32NB8); Phosphatidylglycerophosphatase and protein-tyrosine phosphatase 1 (PTPMT1, Q8WUK0); Cardiolipin synthase (CRLS1, Q9UJA2); Glycerol-3-phosphate acyltransferase

Genes in the diagram:
GPAM

Metabolites:
Coenzyme A; Cytidine monophosphate; Cytidine triphosphate; Decanoyl-CoA; Dihydroxyacetone phosphate; Glycerol 3-phosphate; Hydrogen Ion; Isotetradecanoyl-CoA; LysoPA(10:0/0:0); NAD; NADH; PA(10:0/i-14:0); PG(16:0/16:0); Phosphate; Pyrophosphate; Water

References:
PMID 16678169, PMID 21173190, PMID 22409430, PMID 18238778, PMID 24549054, PMID 7772607, PMID 14702039, PMID 17974005